Fatty acid biosynthesis in Lactiplantibacillus plantarum
Subsystem of Lactobacillus plantarum strain 43-3 (Tjmoutinho/Lactobacillus), a genome-scale metabolic model of Lactiplantibacillus plantarum. It holds 18 reactions and 5 genes.
The model file names no subsystems; reactions are grouped by the subsystem or pathway that their identifiers have in BiGG, VMH, KEGG or MetaCyc, so a group may be only a fragment of its pathway.

1. Dodecanoyl-[acyl-carrier protein]:malonyl-CoA C-acyltransferase(decarboxylating, oxoacyl- and enoyl-reducing), EC 1.3.1.9, 2.3.1.86
   NADH + 2 H+ + (2E)-Dodecenoyl-[acp] => NAD + Dodecanoyl-ACP  (cytosol)
   Genes: 1590_._191_._peg_._1348

2. dodecanoyl-[acyl-carrier-protein]:malonyl-[acyl-carrier-protein] C-acyltransferase (decarboxylating), EC 2.3.1.179, 2.3.1.180, 2.3.1.41
   Dodecanoyl-ACP + Malonyl-acyl-carrierprotein- => CO2 + 3-oxotetradecanoyl-acp + ACP  (cytosol)
   Genes: (1590_._191_._peg_._1358 or 1590_._191_._peg_._2826) and 1590_._191_._peg_._1354

3. [Acyl-carrier-protein] acetyltransferase
   CoA + H+ + hexadecanoyl-acp <=> Palmitoyl-CoA + ACP  (cytosol)
   Genes: 1590_._191_._peg_._1356

4. Malonyl-CoA:[acyl-carrier-protein] S-malonyltransferase, EC 2.3.1.39, 2.3.1.85, 2.3.1.86
   H+ + Malonyl-CoA + ACP <=> CoA + Malonyl-acyl-carrierprotein-  (cytosol)
   Genes: 1590_._191_._peg_._1356

5. butyryl-[acyl-carrier protein]:malonyl-[acyl-carrier-protein] C-acyltransferase (decarboxylating), EC 2.3.1.179, 2.3.1.180, 2.3.1.41
   Butyryl-ACP + Malonyl-acyl-carrierprotein- => CO2 + 3-Oxohexanoyl-[acp] + ACP  (cytosol)
   Genes: (1590_._191_._peg_._1358 or 1590_._191_._peg_._2826) and 1590_._191_._peg_._1354

6. acetyl-CoA:[acyl-carrier-protein] S-acetyltransferase, EC 2.3.1.179, 2.3.1.180, 2.3.1.38
   Acetyl-CoA + ACP <=> CoA + Acetyl-ACP  (cytosol)
   Genes: (1590_._191_._peg_._1358 or 1590_._191_._peg_._2826) and 1590_._191_._peg_._1354

7. Acyl-[acyl-carrier-protein]:malonyl-[acyl-carrier-protein] C-acyltransferase (decarboxylating), EC 2.3.1.179, 2.3.1.180, 2.3.1.41
   Malonyl-acyl-carrierprotein- + Acetyl-ACP => CO2 + Acetoacetyl-ACP + ACP  (cytosol)
   Genes: (1590_._191_._peg_._1358 or 1590_._191_._peg_._2826) and 1590_._191_._peg_._1354

8. hexanoyl-[acyl-carrier protein]:malonyl-[acyl-carrier-protein] C-acyltransferase (decarboxylating), EC 2.3.1.179, 2.3.1.180, 2.3.1.41
   H+ + Hexanoyl-ACP + Malonyl-acyl-carrierprotein- => CO2 + 3-oxooctanoyl-acp + ACP  (cytosol)
   Genes: (1590_._191_._peg_._1358 or 1590_._191_._peg_._2826) and 1590_._191_._peg_._1354

9. Decanoyl-[acyl-carrier protein]:malonyl-[acyl-carrier-protein] C-acyltransferase (decarboxylating), EC 2.3.1.179, 2.3.1.180, 2.3.1.41
   Decanoyl-ACP + Malonyl-acyl-carrierprotein- => CO2 + 3-oxododecanoyl-acp + ACP  (cytosol)
   Genes: (1590_._191_._peg_._1358 or 1590_._191_._peg_._2826) and 1590_._191_._peg_._1354

10. Tetradecanoyl-[acyl-carrier protein]:malonyl-[acyl-carrier-protein] C-acyltransferase (decarboxylating), EC 2.3.1.179, 2.3.1.180, 2.3.1.41
   Myristoyl-ACP + Malonyl-acyl-carrierprotein- => CO2 + 3-oxohexadecanoyl-acp + ACP  (cytosol)
   Genes: (1590_._191_._peg_._1358 or 1590_._191_._peg_._2826) and 1590_._191_._peg_._1354

11. Octanoyl-[acyl-carrier protein]:malonyl-[acyl-carrier-protein] C-acyltransferase (decarboxylating), EC 2.3.1.179, 2.3.1.180, 2.3.1.41
   Octanoyl-ACP + Malonyl-acyl-carrierprotein- => CO2 + 3-oxodecanoyl-acp + ACP  (cytosol)
   Genes: (1590_._191_._peg_._1358 or 1590_._191_._peg_._2826) and 1590_._191_._peg_._1354

12. Decanoyl-[acyl-carrier protein]:malonyl-CoA C-acyltransferase(decarboxylating, oxoacyl- and enoyl-reducing), EC 1.3.1.9, 2.3.1.86
   NADH + 2 H+ + (2E)-Decenoyl-[acp] => NAD + Decanoyl-ACP  (cytosol)
   Genes: 1590_._191_._peg_._1348

13. Butyryl-[acyl-carrier protein]:malonyl-CoA C-acyltransferase(decarboxylating, oxoacyl- and enoyl-reducing), EC 1.3.1.9, 2.3.1.86
   NADH + 2 H+ + But-2-enoyl-[acyl-carrier protein] => NAD + Butyryl-ACP  (cytosol)
   Genes: 1590_._191_._peg_._1348

14. rxn07579, EC 1.3.1.-, 1.3.1.9
   NADH + H+ + (2E)-Octadecenoyl-[acp] <=> NAD + Stearoyl-[acyl-carrier protein]  (cytosol)
   Genes: 1590_._191_._peg_._1348

15. Octanoyl-[acyl-carrier protein]:malonyl-CoA C-acyltransferase(decarboxylating, oxoacyl- and enoyl-reducing), EC 1.3.1.9, 2.3.1.86
   NADH + H+ + (2E)-Octenoyl-[acp] => NAD + Octanoyl-ACP  (cytosol)
   Genes: 1590_._191_._peg_._1348

16. Hexadecanoyl-[acyl-carrier protein]:malonyl-CoA C-acyltransferase(decarboxylating, oxoacyl- and enoyl-reducing), EC 1.3.1.9, 2.3.1.86
   NADH + H+ + (2E)-Hexadecenoyl-[acp] => NAD + hexadecanoyl-acp  (cytosol)
   Genes: 1590_._191_._peg_._1348

17. Tetradecanoyl-[acyl-carrier protein]:malonyl-CoA C-acyltransferase(decarboxylating, oxoacyl- and enoyl-reducing), EC 1.3.1.9, 2.3.1.86
   NADH + 2 H+ + (2E)-Tetradecenoyl-[acp] => NAD + Myristoyl-ACP  (cytosol)
   Genes: 1590_._191_._peg_._1348

18. Hexanoyl-[acyl-carrier protein]:malonyl-CoA C-acyltransferase(decarboxylating, oxoacyl- and enoyl-reducing), EC 1.3.1.9, 2.3.1.86
   NADH + H+ + (2E)-Hexenoyl-[acp] => NAD + Hexanoyl-ACP  (cytosol)
   Genes: 1590_._191_._peg_._1348

Genes: 1590_._191_._peg_._1358, 1590_._191_._peg_._2826, 1590_._191_._peg_._1354, 1590_._191_._peg_._1348, 1590_._191_._peg_._1356